One subsystem of ecMouseGEM_batch (ecModels, model), a genome-scale metabolic model of an organism that the file does not name: 88 reactions and 38 genes.

- 1-pyrroline-5-carboxylate [mitochondria] + 2 H2O [mitochondria] + NAD+ [mitochondria] + 1.4775e-05 prot_Q8CHT0 [cytosol] => glutamate [mitochondria] + H+ [mitochondria] + NADH [mitochondria]. (No1), encoded by Aldh4a1.
- glutamate [mitochondria] + H2O [mitochondria] + NAD+ [mitochondria] + 3.3467e-06 prot_P26443 [cytosol] => AKG [mitochondria] + 2 H+ [mitochondria] + NADH [mitochondria] + NH3 [mitochondria]. (reversible) (No1), encoded by Glud1.
- AKG [mitochondria] + 2 H+ [mitochondria] + NADH [mitochondria] + NH3 [mitochondria] + 2.1368e-06 prot_P26443 [cytosol] => glutamate [mitochondria] + H2O [mitochondria] + NAD+ [mitochondria]. (No1), encoded by Glud1.
- glutamate [mitochondria] + H2O [mitochondria] + NADP+ [mitochondria] + 2.1368e-06 prot_P26443 [cytosol] => AKG [mitochondria] + 2 H+ [mitochondria] + NADPH [mitochondria] + NH3 [mitochondria]. (reversible) (No1), encoded by Glud1.
- AKG [mitochondria] + 2 H+ [mitochondria] + NADPH [mitochondria] + NH3 [mitochondria] + 2.1368e-06 prot_P26443 [cytosol] => glutamate [mitochondria] + H2O [mitochondria] + NADP+ [mitochondria]. (No1), encoded by Glud1.
- glutamate [mitochondria] + OAA [mitochondria] + 7.5483e-05 prot_P05202 [cytosol] => AKG [mitochondria] + aspartate [mitochondria]. (reversible) (No1), encoded by Got2.
- AKG [mitochondria] + aspartate [mitochondria] + 7.5483e-05 prot_P05202 [cytosol] => glutamate [mitochondria] + OAA [mitochondria]. (No1), encoded by Got2.
- glutamate [mitochondria] + pyruvate [mitochondria] + 1.6244e-05 prot_Q8BGT5 [cytosol] => AKG [mitochondria] + alanine [mitochondria]. (reversible) (No1), encoded by Gpt2.
- 3-sulfinoalanine [mitochondria] + AKG [mitochondria] + H+ [mitochondria] + 7.5483e-05 prot_P05202 [cytosol] => 3-sulfinylpyruvic acid [mitochondria] + glutamate [mitochondria]. (No1), encoded by Got2.
- glutamate [mitochondria] + succinate semialdehyde [mitochondria] + 2.1044e-05 prot_P61922 [cytosol] => 4-aminobutyrate [mitochondria] + AKG [mitochondria]. (reversible) (No1), encoded by Abat.
- 4-aminobutyrate [mitochondria] + AKG [mitochondria] + 2.1044e-05 prot_P61922 [cytosol] => glutamate [mitochondria] + succinate semialdehyde [mitochondria]. (No1), encoded by Abat.
- H+ + NADH + succinate semialdehyde => NAD+ + 4-Hydroxy-Butyrate in the mitochondria. Formation of 4-Hydroxy-Butyrate (EC 2.3.1.9), no gene assigned.
- H2O [mitochondria] + NADP+ [mitochondria] + succinate semialdehyde [mitochondria] + 1.0046e-06 prot_P06151 [cytosol] => 2 H+ [mitochondria] + NADPH [mitochondria] + succinate [mitochondria]. (No1), encoded by Ldha.
- H2O [mitochondria] + NAD+ [mitochondria] + succinate semialdehyde [mitochondria] + 1.4775e-05 prot_Q8BWF0 [cytosol] => 2 H+ [mitochondria] + NADH [mitochondria] + succinate [mitochondria]. (No1), encoded by Aldh5a1.
- AKG [mitochondria] + alanine [mitochondria] + 1.6244e-05 prot_Q8BGT5 [cytosol] => glutamate [mitochondria] + pyruvate [mitochondria]. (No1), encoded by Gpt2.
- glutamine + pyruvate => pmet_MA-R04197 in the mitochondria. (arm), encoded by Aadat or Kyat3.
- pmet_MA-R04197 [mitochondria] + 0.00014854 prot_Q9WVM8 [cytosol] => 2-oxoglutaramate [mitochondria] + alanine [mitochondria]. (No1), encoded by Aadat.
- 2-oxoglutaramate [mitochondria] + H2O [mitochondria] + 1.5873e-05 prot_Q9JHW2 [cytosol] => AKG [mitochondria] + H+ [mitochondria] + NH3 [mitochondria]. (No1), encoded by Nit2.
- AKG + tyrosine => pmet_MA-R06780 in the mitochondria. (arm), encoded by Got2 or Tat.
- 7.5483e-05 prot_P05202 [cytosol] + pmet_MA-R06780 [mitochondria] => 4-hydroxyphenylpyruvate [mitochondria] + glutamate [mitochondria]. (No1), encoded by Got2.
- pmet_MA-R06780 [mitochondria] + 1.0825e-05 prot_Q8QZR1 [cytosol] => 4-hydroxyphenylpyruvate [mitochondria] + glutamate [mitochondria]. (No2), encoded by Tat.
- pmet_MA-R04197 [mitochondria] + 0.00014854 prot_Q71RI9 [cytosol] => 2-oxoglutaramate [mitochondria] + alanine [mitochondria]. (No2), encoded by Kyat3.
- acetyl-CoA [mitochondria] + aspartate [mitochondria] + 0.039124 prot_Q3UGX3 [cytosol] => CoA [mitochondria] + H+ [mitochondria] + N-acetyl-L-aspartate [mitochondria]. (No1), encoded by Nat8l.
- GSSG [mitochondria] + H+ [mitochondria] + NADPH [mitochondria] + 1.3228e-06 prot_P47791 [cytosol] => 2 GSH [mitochondria] + NADP+ [mitochondria]. (No1), encoded by Gsr.
- 2 ATP [mitochondria] + CO2 [mitochondria] + H2O [mitochondria] + NH3 [mitochondria] + 4.8478e-05 prot_Q8C196 [cytosol] => 2 ADP [mitochondria] + carbamoyl-phosphate [mitochondria] + 2 H+ [mitochondria] + Pi [mitochondria]. (No1), encoded by Cps1.
- 2 ATP [mitochondria] + HCO3- [mitochondria] + NH3 [mitochondria] + 4.8478e-05 prot_Q8C196 [cytosol] => 2 ADP [mitochondria] + carbamoyl-phosphate [mitochondria] + H+ [mitochondria] + Pi [mitochondria]. (No1), encoded by Cps1.
- glutamine [mitochondria] + H2O [mitochondria] + 2.0653e-06 prot_D3Z7P3 [cytosol] => glutamate [mitochondria] + H+ [mitochondria] + NH3 [mitochondria]. (No1), encoded by Gls.
- GSSG + H+ + NADPH + 1.3228e-06 prot_P47791 => 2 GSH + NADP+ in the cytosol. (No1), encoded by Gsr.
- 5-oxoproline + GSH => pmet_MA-R06972 in the cytosol. (arm), encoded by Ggact or Ggct.
- 7.3099e-07 prot_Q923B0 + pmet_MA-R06972 => gamma-glutamylglutathione in the cytosol. (No1), encoded by Ggact.
- gamma-glutamylglutathione => pmet_MA-R06972_REV in the cytosol. (reversible) (arm), encoded by Ggact or Ggct.
- 7.3099e-07 prot_Q923B0 + pmet_MA-R06972_REV => 5-oxoproline + GSH in the cytosol. (reversible) (No1), encoded by Ggact.
- (S)-2-aminobutanoate + 5-oxoproline => pmet_MA-R06971 in the cytosol. (arm), encoded by Ggact or Ggct.
- pmet_MA-R06971 + 7.3099e-07 prot_Q923B0 => gamma-L-glutamyl-L-alpha-aminobutyrate in the cytosol. (No1), encoded by Ggact.
- gamma-L-glutamyl-L-alpha-aminobutyrate => pmet_MA-R06971_REV in the cytosol. (reversible) (arm), encoded by Ggact or Ggct.
- 7.3099e-07 prot_Q923B0 + pmet_MA-R06971_REV => (S)-2-aminobutanoate + 5-oxoproline in the cytosol. (reversible) (No1), encoded by Ggact.
- (S)-2-aminobutanoate + AKG + 1.6244e-05 prot_Q8QZR5 => 2-oxobutyrate + glutamate in the cytosol. (No1), encoded by Gpt.
- 2-oxobutyrate + glutamate + 1.6244e-05 prot_Q8QZR5 => (S)-2-aminobutanoate + AKG in the cytosol. (reversible) (No1), encoded by Gpt.
- AKG + aspartate => pmet_MA-R03829 in the cytosol. (arm), encoded by Got1 or Got1l1.
- pmet_MA-R03829 + 8.6266e-07 prot_P05201 => glutamate + OAA in the cytosol. (No1), encoded by Got1.
- ATP + glutamate + NH3 => pmet_MA-R03890 in the cytosol. (arm), encoded by Glul or Lgsn.
- pmet_MA-R03890 + 2.8461e-06 prot_P15105 => ADP + glutamine + Pi in the cytosol. (No1), encoded by Glul.
- glutamine + H2O + 2.0653e-06 prot_Q571F8 => glutamate + H+ + NH3 in the cytosol. (No1), encoded by Gls2.
- glutamate + H+ => pmet_MA-R04690 in the cytosol. (arm), encoded by Gad1 or Gad2.
- pmet_MA-R04690 + 3.6075e-05 prot_P48318 => 4-aminobutyrate + CO2 in the cytosol. (No1), encoded by Gad1.
- pmet_MA-R04690 + 3.6075e-05 prot_P48320 => 4-aminobutyrate + CO2 in the cytosol. (No2), encoded by Gad2.
- glutamate + OAA => pmet_MA-R03829_REV in the cytosol. (reversible) (arm), encoded by Got1 or Got1l1.
- 8.6266e-07 prot_P05201 + pmet_MA-R03829_REV => AKG + aspartate in the cytosol. (reversible) (No1), encoded by Got1.
- AKG + alanine + 1.6244e-05 prot_Q8QZR5 => glutamate + pyruvate in the cytosol. (No1), encoded by Gpt.
- glutamate + pyruvate + 1.6244e-05 prot_Q8QZR5 => AKG + alanine in the cytosol. (reversible) (No1), encoded by Gpt.
- alanine => D-alanine in the cytosol. (reversible), encoded by Plpbp.
- D-alanine => alanine in the cytosol. MA-R07642, encoded by Plpbp.
- glutamine + pyruvate + 0.00014854 prot_Q8BTY1 => 2-oxoglutaramate + alanine in the cytosol. (No1), encoded by Kyat1.
- 2-oxoglutaramate + H2O + 1.5873e-05 prot_Q9JHW2 => AKG + H+ + NH3 in the cytosol. (No1), encoded by Nit2.
- aspartate + ATP + citrulline + 5.0505e-05 prot_P16460 => AMP + argininosuccinate + H+ + PPi in the cytosol. (No1), encoded by Ass1.
- argininosuccinate => pmet_MA-R03813_REV in the cytosol. (reversible) (arm), encoded by Asl or Crcp.
- 8.4688e-05 prot_Q91YI0 + pmet_MA-R03813_REV => arginine + fumarate in the cytosol. (reversible) (No1), encoded by Asl.
- arginine + fumarate => pmet_MA-R03813 in the cytosol. (arm), encoded by Asl or Crcp.
- pmet_MA-R03813 + 8.0515e-06 prot_Q91YI0 => argininosuccinate in the cytosol. (No1), encoded by Asl.
- pmet_MA-R03813 + 8.0515e-06 prot_O35427 => argininosuccinate in the cytosol. (No2), encoded by Crcp.
- 8.4688e-05 prot_O35427 + pmet_MA-R03813_REV => arginine + fumarate in the cytosol. (reversible) (No2), encoded by Crcp.
- aspartate + 2.9551e-10 prot_P97807 => fumarate + H+ + NH3 in the cytosol. (No1), encoded by Fh1.
- aspartate + ATP + glutamine + H2O + 0.0001634 prot_Q61024 => AMP + asparagine + glutamate + H+ + PPi in the cytosol. (No1), encoded by Asns.
- asparagine + H2O => pmet_MA-R04172 in the cytosol. (arm), encoded by Aspg or Asrgl1.
- 7.5075e-06 prot_A0JNU3 + pmet_MA-R04172 => aspartate + H+ + NH3 in the cytosol. (No1), encoded by Aspg.
- 8.7078e-05 prot_Q8C0M9 + pmet_MA-R04172 => aspartate + H+ + NH3 in the cytosol. (No2), encoded by Asrgl1.
- acetate + asparagine => pmet_MA-R06969_REV in the cytosol. (reversible) (arm), encoded by Acy3 or Aspa.
- 9.1676e-05 prot_Q91XE4 + pmet_MA-R06969_REV => H2O + N-acetyl-L-asparagine in the cytosol. (reversible) (No1), encoded by Acy3.
- H2O + N-acetyl-L-asparagine => pmet_MA-R06969 in the cytosol. (arm), encoded by Acy3 or Aspa.
- pmet_MA-R06969 + 9.1676e-05 prot_Q91XE4 => acetate + asparagine in the cytosol. (No1), encoded by Acy3.
- pmet_MA-R06969 + 2.3946e-06 prot_Q8R3P0 => acetate + asparagine in the cytosol. (No2), encoded by Aspa.
- 2.3946e-06 prot_Q8R3P0 + pmet_MA-R06969_REV => H2O + N-acetyl-L-asparagine in the cytosol. (reversible) (No2), encoded by Aspa.
- 8.6266e-07 prot_Q7TSV6 + pmet_MA-R03829_REV => AKG + aspartate in the cytosol. (reversible) (No2), encoded by Got1l1.
- pmet_MA-R03890 + 2.8461e-06 prot_Q8CIX8 => ADP + glutamine + Pi in the cytosol. (No2), encoded by Lgsn.
- pmet_MA-R03829 + 8.6266e-07 prot_Q7TSV6 => glutamate + OAA in the cytosol. (No2), encoded by Got1l1.
- 7.3099e-07 prot_Q9D7X8 + pmet_MA-R06971_REV => (S)-2-aminobutanoate + 5-oxoproline in the cytosol. (reversible) (No2), encoded by Ggct.
- pmet_MA-R06971 + 7.3099e-07 prot_Q9D7X8 => gamma-L-glutamyl-L-alpha-aminobutyrate in the cytosol. (No2), encoded by Ggct.
- 7.3099e-07 prot_Q9D7X8 + pmet_MA-R06972_REV => 5-oxoproline + GSH in the cytosol. (reversible) (No2), encoded by Ggct.
- 7.3099e-07 prot_Q9D7X8 + pmet_MA-R06972 => gamma-glutamylglutathione in the cytosol. (No2), encoded by Ggct.
- D-aspartate [peroxisome] + H2O [peroxisome] + O2 [peroxisome] + 4.3745e-07 prot_Q922Z0 [cytosol] => H+ [peroxisome] + H2O2 [peroxisome] + NH3 [peroxisome] + OAA [peroxisome]. (No1), encoded by Ddo.
- H2O + N-acetyl-L-aspartate => pmet_MA-R08628 in the cytosol. (arm), encoded by Acy3 or Aspa.
- 9.1676e-05 prot_Q91XE4 + pmet_MA-R08628 => acetate + aspartate in the cytosol. (No1), encoded by Acy3.
- 2.3946e-06 prot_Q8R3P0 + pmet_MA-R08628 => acetate + aspartate in the cytosol. (No2), encoded by Aspa.
- asparagine + H2O => pmet_MA-R03862 in the mitochondria. (arm), encoded by Aspg or Asrgl1.
- pmet_MA-R03862 [mitochondria] + 7.5075e-06 prot_A0JNU3 [cytosol] => aspartate [mitochondria] + H+ [mitochondria] + NH3 [mitochondria]. (No1), encoded by Aspg.
- pmet_MA-R03862 [mitochondria] + 8.7078e-05 prot_Q8C0M9 [cytosol] => aspartate [mitochondria] + H+ [mitochondria] + NH3 [mitochondria]. (No2), encoded by Asrgl1.
- CoA [mitochondria] + H+ [mitochondria] + N-acetyl-L-asparagine [mitochondria] + 2.8461e-06 prot_Q8R4H7 [cytosol] => acetyl-CoA [mitochondria] + asparagine [mitochondria]. (No1), encoded by Nags.
- acetyl-CoA [mitochondria] + asparagine [mitochondria] + 2.8461e-06 prot_Q8R4H7 [cytosol] => CoA [mitochondria] + H+ [mitochondria] + N-acetyl-L-asparagine [mitochondria]. (reversible) (No1), encoded by Nags.

Genes: Plpbp, Glud1, Ass1, Asl, Crcp, Aldh4a1, Got2, Got1, Got1l1, Fh1, Aspg, Asrgl1, Gsr, Cps1, Glul, Lgsn, Gls, Gls2, Gpt, Asns, Gpt2, Nit2, Kyat1, Aadat, Kyat3, Ldha, Gad1, Gad2, Abat, Tat, Nags, Acy3, Aspa, Ggact, Ggct, Ddo, Nat8l, Aldh5a1

Subsystem: Alanine, aspartate and glutamate metabolism